Organism: Bos taurus
Category: Metabolite Pathway / Metabolic
Propagated by homology from SMP0040073

Description
A triglyceride (TG, triacylglycerol, TAG, or triacylglyceride) is an ester derived from glycerol and three fatty acids. Triglycerides are the main constituents of body fat in humans and other animals, as well as vegetable fat. They are also present in the blood to enable the bidirectional transference of adipose fat and blood glucose from the liver, and are a major component of human skin oils. (Wikipedia) De novo biosynthesis of triglycerides is also known as the phosphatidic acid pathway, and it is mainly associated with the liver and adipose tissue. All membrane-localized enzymes are coloured dark green in the image. First, dihydroxyacetone phosphate (or glycerone phosphate) from glycolysis is used by the cytosolic enzyme glycerol-3-phosphate dehydrogenase [NAD(+)] to synthesize sn-glycerol 3-phosphate. Second, the mitochondrial outer membrane enzyme glycerol-3-phosphate acyltransferase esterifies an acyl-group to the sn-1 position of sn-glycerol 3-phosphate to form 1-acyl-sn-glycerol 3-phosphate (lysophosphatidic acid or LPA). The next three steps are localized to the endoplasmic reticulum membrane. The enzyme 1-acyl-sn-glycerol-3-phosphate acyltransferase converts LPA into phosphatidic acid (1,2-diacyl-sn-glycerol 3-phosphate) by esterifying an acyl-group to the sn-2 position of the glycerol backbone. Next, magnesium-dependent phosphatidate phosphatase catalyzes the conversion of phosphatidic acid into diacylglycerol. Last, the enzyme diacylglycerol O-acyltransferase synthesizes triacylglycerol from diacylglycerol and a fatty acyl-CoA.

Reactions among these elements
1. Dihydroxyacetone phosphate + NADH => Glycerol 3-phosphate + NAD; catalyst: Glycerol-3-phosphate dehydrogenase [NAD(+)], cytoplasmic (GPD1)
2. Isoeicosanoyl-CoA + Glycerol 3-phosphate => Coenzyme A + LysoPA(i-20:0/0:0); catalyst: Glycerol-3-phosphate acyltransferase (GNPAT)
3. LysoPA(i-20:0/0:0) + Nonadecanoyl-CoA => Coenzyme A + PA(i-20:0/19:0); catalyst: 1-Acyl-sn-glycerol-3-phosphate acyltransferase (AGPAT1)
4. PA(i-20:0/19:0) + Water => DG(i-20:0/19:0/0:0) + Phosphate; catalyst: Phosphatidate phosphatase
5. DG(i-20:0/19:0/0:0) + Pentadecanoyl-CoA => TG(i-20:0/19:0/15:0) + Coenzyme A; catalyst: Diacylglycerol O-acyltransferase

Proteins
Glycerol-3-phosphate dehydrogenase [NAD(+)], cytoplasmic (GPD1, Q5EA88)

Metabolites
Coenzyme A; DG(i-20:0/19:0/0:0); Dihydroxyacetone phosphate; Glycerol 3-phosphate; Hydrogen Ion; Isoeicosanoyl-CoA; LysoPA(i-20:0/0:0); NAD; NADH; Nonadecanoyl-CoA; PA(i-20:0/19:0); Pentadecanoyl-CoA; Phosphate; TG(i-20:0/19:0/15:0); Water

References
PMID 16305752, PMID 16276094, PMID 11860120, PMID 19393038, PMID 11827942, PMID 12077321

Pathway: De Novo Triacylglycerol Biosynthesis TG(i-20:0/19:0/15:0) (SMP0163877, PW165546)